Tyrosine, Tryptophan, and Phenylalanine Metabolism in Streptococcus mutans UA159
Subsystem of EMBL GEMs Streptococcus mutans UA159, a genome-scale metabolic model of Streptococcus mutans UA159. It holds 19 reactions and 22 genes.
The model file names no subsystems; reactions are grouped by the subsystem or pathway that their identifiers have in BiGG, VMH, KEGG or MetaCyc, so a group may be only a fragment of its pathway.

reaction | equation | compartment | EC | gene rule | PMID
DDPA: 3-deoxy-D-arabino-heptulosonate 7-phosphate synthetase | D-Erythrose 4-phosphate + H2O + Phosphoenolpyruvate -> 2-Dehydro-3-deoxy-D-arabino-heptonate 7-phosphate + Phosphate | cytosol | 2.5.1.54 | NP_722154.1 | -
DHQS: 3-dehydroquinate synthase | 2-Dehydro-3-deoxy-D-arabino-heptonate 7-phosphate -> 3-Dehydroquinate + Phosphate | cytosol | 4.2.3.4 | NP_721193.1 | -
DHQTi: 3-dehydroquinate dehydratase, irreversible | 3-Dehydroquinate -> 3-Dehydroshikimate + H2O | cytosol | 4.2.1.10 | NP_721191.1 | -
SHK3Dr: Shikimate dehydrogenase | 3-Dehydroshikimate + H+ + NADPH <-> NADP+ + Shikimate | cytosol | 1.1.1.282 | NP_721192.1 | -
SHKK: Shikimate kinase | ATP + Shikimate -> ADP + H+ + Shikimate 5-phosphate | cytosol | 2.7.1.71 | NP_721198.1 | -
PSCVT: 3-phosphoshikimate 1-carboxyvinyltransferase | Phosphoenolpyruvate + Shikimate 5-phosphate <-> 5-O-(1-Carboxyvinyl)-3-phosphoshikimate + Phosphate | cytosol | 2.5.1.19 | NP_721197.1 | -
CHORS: Chorismate synthase | 5-O-(1-Carboxyvinyl)-3-phosphoshikimate -> Chorismate + Phosphate | cytosol | 4.2.3.5 | NP_721194.1 | -
ANS: Anthranilate synthase | Chorismate + L-Glutamine -> Anthranilate + L-Glutamate + H+ + Pyruvate | cytosol | 4.1.3.27 | NP_721446.1 or (NP_720969.1 and NP_720970.1) | -
ANPRT: Anthranilate phosphoribosyltransferase | Anthranilate + 5-Phospho-alpha-D-ribose 1-diphosphate -> Diphosphate + N-(5-Phospho-D-ribosyl)anthranilate | cytosol | 2.4.2.18 | NP_720971.1 | -
PRAIi: Phosphoribosylanthranilate isomerase (irreversible) | N-(5-Phospho-D-ribosyl)anthranilate -> 1-(2-Carboxyphenylamino)-1-deoxy-D-ribulose 5-phosphate | cytosol | 5.3.1.24 | NP_720972.1 or NP_720973.1 | -
IGPS: Indole-3-glycerol-phosphate synthase | 1-(2-Carboxyphenylamino)-1-deoxy-D-ribulose 5-phosphate + H+ -> C'-(3-Indolyl)-glycerol 3-phosphate + CO2 + H2O | cytosol | 4.1.1.48 | NP_720972.1 | -
TRPS1: Tryptophan synthase (indoleglycerol phosphate) | C'-(3-Indolyl)-glycerol 3-phosphate + L-Serine -> Glyceraldehyde 3-phosphate + H2O + L-Tryptophan | cytosol | 4.2.1.20 | NP_720974.1 and NP_720975.1 | -
TRPS3: Tryptophan synthase (indoleglycerol phosphate) | C'-(3-Indolyl)-glycerol 3-phosphate -> Glyceraldehyde 3-phosphate + Indole | cytosol | 4.2.1.20 | NP_720975.1 | -
TRPS2: Tryptophan synthase (indole) | Indole + L-Serine -> H2O + L-Tryptophan | cytosol | 4.2.1.20 | NP_720974.1 | -
PHETA1: Phenylalanine transaminase | 2-Oxoglutarate + L-Phenylalanine <-> L-Glutamate + Phenylpyruvate | cytosol | 2.6.1.9 | NP_721226.1 or NP_721351.1 or NP_721642.1 | -
TYRTA: Tyrosine transaminase | 2-Oxoglutarate + L-Tyrosine <-> 3-(4-Hydroxyphenyl)pyruvate + L-Glutamate | cytosol | 2.6.1.1, 2.6.1.5, 2.6.1.57 | NP_721226.1 or NP_721642.1 | -
CHORM: Chorismate mutase | Chorismate -> Prephenate | cytosol | 5.4.99.5 | NP_720968.1 or NP_721662.1 | -
PPND: Prephenate dehydrogenase | NAD+ + Prephenate -> 3-(4-Hydroxyphenyl)pyruvate + CO2 + NADH | cytosol | 1.3.1.12 | NP_720968.1 or NP_721195.1 | -
PPNDH: Prephenate dehydratase | H+ + Prephenate -> CO2 + H2O + Phenylpyruvate | cytosol | 4.2.1.91 | NP_721199.1 or NP_721662.1 | -

Genes: NP_720971.1, NP_721446.1, NP_720969.1, NP_720970.1, NP_720968.1, NP_721662.1, NP_721194.1, NP_722154.1, NP_721193.1, NP_721191.1, NP_720972.1, NP_721226.1, NP_721351.1, NP_721642.1, NP_721195.1, NP_721199.1, NP_720973.1, NP_721197.1, NP_721192.1, NP_721198.1, NP_720974.1, NP_720975.1